946 (emmaatlls/git_repository_emma): Glutamate metabolism
Organism: an organism or community that the file does not name
7 reactions and 9 genes.
The model file names no subsystems; reactions are grouped by the subsystem or pathway that their identifiers have in BiGG, VMH, KEGG or MetaCyc, so a group may be only a fragment of its pathway.

reaction | equation | compartment | EC | gene rule | PMID
Glutaminase | L-Glutamine + H2O => L-Glutamate + Ammonium | periplasm | 1.4.1.13, 1.4.7.1, 3.5.1.2, 3.5.1.38, 4.3.3.6, 6.3.4.2, 6.3.5.2, 6.3.5.4, 6.3.5.5 | DJGOON_04357 or DJGOON_06510 | -
Glutamine synthetase | ATP + L-Glutamate + Ammonium => ADP + L-Glutamine + H+ + Phosphate | cytosol | 6.3.1.2 | DJGOON_03337 | -
Glutaminase | L-Glutamine + H2O => L-Glutamate + Ammonium | cytosol | 1.4.1.13, 1.4.7.1, 3.5.1.2, 3.5.1.38, 4.3.3.6, 6.3.4.2, 6.3.5.2, 6.3.5.4, 6.3.5.5 | DJGOON_01925 | -
Glutamate dehydrogenase  NAD | L-Glutamate + H2O + Nicotinamide adenine dinucleotide <=> 2-Oxoglutarate + H+ + Nicotinamide adenine dinucleotide - reduced + Ammonium | cytosol | 1.4.1.2, 1.4.1.3, 1.4.1.4 | DJGOON_01294 | -
Glutamate dehydrogenase (NADP) | L-Glutamate + H2O + Nicotinamide adenine dinucleotide phosphate <=> 2-Oxoglutarate + H+ + Nicotinamide adenine dinucleotide phosphate - reduced + Ammonium | cytosol | 1.4.1.13, 1.4.1.3, 1.4.1.4 | DJGOON_01294 | -
Glutamate synthase  NADH2 | 2-Oxoglutarate + L-Glutamine + H+ + Nicotinamide adenine dinucleotide - reduced => 2 L-Glutamate + Nicotinamide adenine dinucleotide | cytosol | 1.4.1.14 | DJGOON_02853 and DJGOON_02854 | -
Glutamate synthase (NADPH) | 2-Oxoglutarate + L-Glutamine + H+ + Nicotinamide adenine dinucleotide phosphate - reduced => 2 L-Glutamate + Nicotinamide adenine dinucleotide phosphate | cytosol | 1.4.1.13 | DJGOON_00205 or DJGOON_02853 or DJGOON_04111 or (DJGOON_02853 and DJGOON_02854) | -